Omega-6 fatty acid metabolism in Homo sapiens
Subsystem of blankName (saracardoso/Metabolic_Models), a genome-scale metabolic model of Homo sapiens. It holds 39 reactions and 38 genes.

- H+ + linoleoyl-CoA + NADPH + O2 -> gamma-linolenoyl-CoA + 2 H2O + NADP+ in the cytosol. MAR02368 (EC 1.14.19.3), encoded by FADS2 or FADS1 or FADS3.
- gamma-linolenoyl-CoA + H+ + malonyl-CoA -> 3-oxo-dihomo-gamma-linolenoyl-CoA + CO2 + CoA in the cytosol. MAR02371 (EC 2.3.1.199), encoded by ELOVL5 or ELOVL1 or ELOVL4 or ELOVL3 or ELOVL7 or ELOVL6 or ELOVL2. PMID 10970790, 10970790.
- 3-oxo-dihomo-gamma-linolenoyl-CoA + H+ + NADPH -> 3(S)-hydroxy-dihomo-gamma-linolenoyl-CoA + NADP+ in the cytosol. MAR02374, no gene assigned.
- 3(S)-hydroxy-dihomo-gamma-linolenoyl-CoA -> H2O + trans-2-cis,cis,cis-8,11,14-eicosatetraenoyl-CoA in the cytosol. MAR02376, no gene assigned.
- H+ + NADPH + trans-2-cis,cis,cis-8,11,14-eicosatetraenoyl-CoA -> dihomo-gamma-linolenoyl-CoA + NADP+ in the cytosol. MAR02378 (EC 1.3.1.93), encoded by TECR or TECRL. PMID 10970790, 10970790.
- dihomo-gamma-linolenoyl-CoA + H+ + NADPH + O2 -> arachidonyl-CoA + 2 H2O + NADP+ in the cytosol. MAR02380 (EC 1.14.19.-), encoded by FADS2 or FADS1 or FADS3.
- arachidonyl-CoA + H+ + malonyl-CoA -> 3-oxo-docosa-7,10,13,16-all-cis-tetraenoyl-CoA + CO2 + CoA in the cytosol. MAR02383 (EC 2.3.1.199), encoded by ELOVL5 or ELOVL1 or ELOVL4 or ELOVL3 or ELOVL7 or ELOVL6 or ELOVL2. PMID 10970790, 10970790.
- 3-oxo-docosa-7,10,13,16-all-cis-tetraenoyl-CoA + H+ + NADPH -> 3(S)-hydroxy-docosa-7,10,13,16-all-cis-tetraenoyl-CoA + NADP+ in the cytosol. MAR02387 (EC 1.1.1.330), encoded by HSD17B12. PMID 10970790, 10970790.
- 3(S)-hydroxy-docosa-7,10,13,16-all-cis-tetraenoyl-CoA -> (2E,7Z,10Z,13Z,16Z)-docosapentaenoyl-CoA + H2O in the cytosol. MAR02389 (EC 4.2.1.134), encoded by HACD3 or HIGD2A or HACD1 or HACD4 or HACD2. PMID 10970790, 10970790.
- (2E,7Z,10Z,13Z,16Z)-docosapentaenoyl-CoA + H+ + NADPH -> (7Z,10Z,13Z,16Z)-docosatetraenoyl-CoA + NADP+ in the cytosol. MAR02391, no gene assigned.
- (7Z,10Z,13Z,16Z)-docosatetraenoyl-CoA + H+ + NADPH + O2 -> (4Z,7Z,10Z,13Z,16Z)-docosapentaenoyl-CoA + 2 H2O + NADP+ in the cytosol. MAR02393, no gene assigned. Closed in the default model.
- (7Z,10Z,13Z,16Z)-docosatetraenoyl-CoA + H+ + malonyl-CoA -> 3-oxo-tetracosa-9,12,15,18-all-cis-tetraenoyl-CoA + CO2 + CoA in the cytosol. MAR02395 (EC 2.3.1.199), encoded by ELOVL5 or ELOVL1 or ELOVL4 or ELOVL3 or ELOVL7 or ELOVL6 or ELOVL2.
- 3-oxo-tetracosa-9,12,15,18-all-cis-tetraenoyl-CoA + H+ + NADPH -> 3(S)-hydroxy-tetracosa-12,15,18,21-all-cis-tetraenoyl-CoA + NADP+ in the cytosol. MAR02397 (EC 1.1.1.330), encoded by HSD17B12. PMID 10970790, 10970790.
- 3(S)-hydroxy-tetracosa-12,15,18,21-all-cis-tetraenoyl-CoA -> 2-trans-9,12,15,18-all-cis-tetracosapentaenoyl-CoA + H2O in the cytosol. MAR02399 (EC 4.2.1.134), encoded by HACD3 or HIGD2A or HACD1 or HACD4 or HACD2. PMID 10970790, 10970790.
- 2-trans-9,12,15,18-all-cis-tetracosapentaenoyl-CoA + H+ + NADPH -> (9Z,12Z,15Z,18Z)-tetracosatetraenoyl-CoA + NADP+ in the cytosol. MAR02401 (EC 1.3.1.93), encoded by TECR or TECRL. PMID 10970790, 10970790.
- (9Z,12Z,15Z,18Z)-tetracosatetraenoyl-CoA + H+ + NADPH + O2 -> (6Z,9Z,12Z,15Z,18Z)-tetracosapentaenoyl-CoA + 2 H2O + NADP+ in the cytosol. MAR02403, no gene assigned.
- dihomo-gamma-linolenoyl-CoA + H+ + malonyl-CoA -> 3-oxo-docosa-cis,cis,cis-10,13,16-trienoyl-CoA + CO2 + CoA in the cytosol. MAR02415 (EC 2.3.1.199), encoded by ELOVL5 or ELOVL1 or ELOVL4 or ELOVL3 or ELOVL7 or ELOVL6 or ELOVL2. PMID 10970790, 10970790.
- 3-oxo-docosa-cis,cis,cis-10,13,16-trienoyl-CoA + H+ + NADPH -> 3(S)-hydroxy-10,13,16-all-cis-docosatrienoyl-CoA + NADP+ in the cytosol. MAR02417 (EC 1.1.1.330), encoded by HSD17B12. PMID 10970790, 10970790.
- 3(S)-hydroxy-10,13,16-all-cis-docosatrienoyl-CoA -> H2O + trans,cis,cis,cis-2,10,13,16-docosatetraenoyl-CoA in the cytosol. MAR02419 (EC 4.2.1.134), encoded by HACD3 or HIGD2A or HACD1 or HACD4 or HACD2. PMID 10970790, 10970790.
- H+ + NADPH + trans,cis,cis,cis-2,10,13,16-docosatetraenoyl-CoA -> 10,13,16-docosatrienoyl-CoA + NADP+ in the cytosol. MAR02421 (EC 1.3.1.93), encoded by TECR or TECRL. PMID 10970790, 10970790.
- (6Z,9Z,12Z,15Z,18Z)-tetracosapentaenoyl-CoA + O2 -> H2O2 + trans-2-all-cis-6,9,12,15,18-tetracosahexaenoyl-CoA in the peroxisome. MAR02408 (EC 1.3.3.6), encoded by ACOX3 or ACOX1. PMID 11734209, 11734209.
- H2O + trans-2-all-cis-6,9,12,15,18-tetracosahexaenoyl-CoA -> 3(S)-hydroxy-tetracosa-6,9,12,15,18-all-cis-pentaenoyl-CoA in the peroxisome. MAR02409 (EC 4.2.1.17), encoded by HADHA and EHHADH and ECI1 and ECI2. PMID 11734209, 11734209.
- 3(S)-hydroxy-tetracosa-6,9,12,15,18-all-cis-pentaenoyl-CoA + NAD+ -> 3-oxo-all-cis-6,9,12,15,18-tetracosapentaenoyl-CoA + H+ + NADH in the peroxisome. MAR02410 (EC 1.1.1.35, 1.1.1.211), encoded by ACAA1 and EHHADH and HSD17B4. PMID 11734209, 11734209.
- 3-oxo-all-cis-6,9,12,15,18-tetracosapentaenoyl-CoA + CoA -> (4Z,7Z,10Z,13Z,16Z)-docosapentaenoyl-CoA + acetyl-CoA in the peroxisome. MAR02411 (EC 2.3.1.16), encoded by ACAA1 and MYO5B. PMID 11734209, 11734209.
- H+ + linoleoyl-CoA + malonyl-CoA -> 3-oxoeicosa-cis,cis-11,14-dienoyl-CoA + CO2 + CoA in the cytosol. MAR02423 (EC 2.3.1.199), encoded by ELOVL5 or ELOVL1 or ELOVL4 or ELOVL3 or ELOVL7 or ELOVL6 or ELOVL2. PMID 10970790, 10970790.
- 3-oxoeicosa-cis,cis-11,14-dienoyl-CoA + H+ + NADPH -> (3S)-hydroxy-eicosa-cis,cis-11,14-dienoyl-CoA + NADP+ in the cytosol. MAR02426 (EC 1.1.1.330), encoded by HSD17B12. PMID 10970790, 10970790.
- (3S)-hydroxy-eicosa-cis,cis-11,14-dienoyl-CoA -> H2O + trans,cis,cis-2,11,14-eicosatrienoyl-CoA in the cytosol. MAR02428 (EC 4.2.1.134), encoded by HACD3 or HIGD2A or HACD1 or HACD4 or HACD2. PMID 10970790, 10970790.
- H+ + NADPH + trans,cis,cis-2,11,14-eicosatrienoyl-CoA -> (11Z,14Z)-eicosadienoyl-CoA + NADP+ in the cytosol. MAR02430 (EC 1.3.1.93), encoded by TECR or TECRL. PMID 10970790, 10970790.
- (11Z,14Z)-eicosadienoyl-CoA + H+ + malonyl-CoA -> 3-oxodocasa-cis,cis-13,16-dienoyl-CoA + CO2 + CoA in the cytosol. MAR02433 (EC 2.3.1.199), encoded by ELOVL5 or ELOVL1 or ELOVL4 or ELOVL3 or ELOVL7 or ELOVL6 or ELOVL2. PMID 10970790, 10970790.
- 3-oxodocasa-cis,cis-13,16-dienoyl-CoA + H+ + NADPH -> (3S)-hydroxy-docasa-cis,cis-13,16-dienoyl-CoA + NADP+ in the cytosol. MAR02434 (EC 1.1.1.330), encoded by HSD17B12. PMID 10970790, 10970790.
- (3S)-hydroxy-docasa-cis,cis-13,16-dienoyl-CoA -> H2O + trans,cis,cis-2,13,16-docasatrienoyl-CoA in the cytosol. MAR02435 (EC 4.2.1.134), encoded by HACD3 or HIGD2A or HACD1 or HACD4 or HACD2. PMID 10970790, 10970790.
- H+ + NADPH + trans,cis,cis-2,13,16-docasatrienoyl-CoA -> (13Z,16Z)-docosadienoyl-CoA + NADP+ in the cytosol. MAR02436 (EC 1.3.1.93), encoded by TECR or TECRL. PMID 10970790, 10970790.
- FAD + gamma-linolenoyl-CoA -> (2E,6Z,9Z,12Z)-octadecatetraenoyl-CoA + FADH2 in the mitochondria. MAR03452 (EC 1.3.8.7, 1.3.8.8, 1.3.8.9, 1.3.99.-), encoded by ACADVL or ACADL or ACADM or ACAD9. PMID 10407780, 7775433.
- (2E,6Z,9Z,12Z)-octadecatetraenoyl-CoA + H2O -> 3(S)-hydroxy-(6Z,9Z,12Z)-octadecatrienoyl-CoA in the mitochondria. MAR03453 (EC 4.2.1.17), encoded by HADHA and EHHADH and ECHS1. PMID 10407780, 7775433.
- 3(S)-hydroxy-(6Z,9Z,12Z)-octadecatrienoyl-CoA + NAD+ <-> 3-oxo-(6Z,9Z,12Z)-octadecatrienoyl-CoA + H+ + NADH in the mitochondria. MAR03454 (EC 1.1.1.35, 1.1.1.211), encoded by HSD17B10 and HADHA and HADH. PMID 10407780, 7775433.
- (4Z,7Z,10Z)-hexadecatrienoyl-CoA + acetyl-CoA <-> 3-oxo-(6Z,9Z,12Z)-octadecatrienoyl-CoA + CoA in the mitochondria. MAR03455 (EC 2.3.1.16, 1.1.1.211), encoded by HADHA and HADHB and ACAA2. PMID 10407780, 7775433.
- (4Z,7Z,10Z)-hexadecatrienoyl-CoA + O2 -> (2E,4Z,7Z,10Z)-hexadecatetraenoyl-CoA + H2O2 in the mitochondria. MAR03456 (EC 1.3.8.7, 1.3.8.8, 1.3.8.9, 1.3.99.-), encoded by ACADVL or ACADL or ACADM or ACAD9. PMID 10407780, 7775433.
- (2E,4Z,7Z,10Z)-hexadecatetraenoyl-CoA + H+ + NADPH <-> (3Z,7Z,10Z)-hexadecatrienoyl-CoA + NADP+ in the mitochondria. MAR03457 (EC 1.3.1.34), encoded by DECR1 or DECR2. PMID 10407780, 7775433.
- (3Z,7Z,10Z)-hexadecatrienoyl-CoA -> trans,cis,cis-2,7,10-hexadecatrienoyl-CoA in the mitochondria. MAR03458 (EC 5.3.3.8), encoded by ECI1 or ECI2. PMID 10407780, 7775433.